One subsystem of 1189613.3 (emmamglass/ProbioticsAndWomensHealth), a genome-scale metabolic model of Staphylococcus massiliensis CCUG 55927: 6 reactions and 1 gene.
The model file names no subsystems; reactions are grouped by the subsystem or pathway that their identifiers have in BiGG, VMH, KEGG or MetaCyc, so a group may be only a fragment of its pathway.
The model names genes by KEGG entries, such as spet:CEP67_04285. These are probably homologs, not this organism's own genes.

1. 2-(2'-methylthio)ethylmalate hydroxymutase, EC 5.4.4.-
   2-(2'-Methylthio)ethylmalate <-> 3-(2'-Methylthio)ethylmalate  (cytosol)
   Genes: spet:CEP67_04285

2. 2-(3'-methylthio)heptylmalate hydroxymutase, EC 5.4.4.-
   2-(7'-Methylthio)heptylmalate <-> 3-(7'-Methylthio)heptylmalate  (cytosol)
   Genes: spet:CEP67_04285

3. 2-(3'-methylthio)butylmalate hydroxymutase, EC 5.4.4.-
   2-(4'-Methylthio)butylmalate <-> 3-(4'-Methylthio)butylmalate  (cytosol)
   Genes: spet:CEP67_04285

4. 2-(3'-methylthio)pentylmalate hydroxymutase, EC 5.4.4.-
   2-(5'-Methylthio)pentylmalate <-> 3-(5'-Methylthio)pentylmalate  (cytosol)
   Genes: spet:CEP67_04285

5. 2-(3'-methylthio)hexylmalate hydroxymutase, EC 5.4.4.-
   2-(6'-Methylthio)hexylmalate <-> 3-(6'-Methylthio)hexylmalate  (cytosol)
   Genes: spet:CEP67_04285

6. 2-(3'-methylthio)propylmalate hydroxymutase, EC 5.4.4.-
   2-(3'-Methylthio)propylmalate <-> 3-(3'-Methylthio)propylmalate  (cytosol)
   Genes: spet:CEP67_04285

Subsystem: Glucosinolate biosynthesis